AGORA2 Helicobacter pylori Hp A 5: Phenylalanine metabolism
Organism: Helicobacter pylori Hp A 5
10 reactions and 12 genes.
Reactions are grouped by the subsystem they have in other AGORA2 strains.

1. 3-deoxy-D-arabino-heptulosonate 7-phosphate synthetase, EC 4.1.2.15
   D-Erythrose 4-phosphate + H2O + Phosphoenolpyruvate → 2-Dehydro-3-deoxy-D-arabino-heptonate 7-phosphate + phosphate  (cytoplasm)
   Genes: unknown gene and AYS52_RS01035 and unknown gene

2. 3-dehydroquinate synthase, EC 4.2.3.4
   2-Dehydro-3-deoxy-D-arabino-heptonate 7-phosphate → 3-Dehydroquinate + phosphate  (cytoplasm)
   Genes: WP_001156135.1 or AYS52_RS01790

3. 3-dehydroquinate dehydratase, irreversible, EC 4.2.1.10
   3-Dehydroquinate → 3-Dehydroshikimate + H2O  (cytoplasm)
   Genes: AYS52_RS02395 or WP_000699284.1

4. shikimate dehydrogenase, EC 1.1.1.25
   3-Dehydroshikimate + H+ + NADPH ⇌ NADP+ + Shikimate  (cytoplasm)
   Genes: AYS52_RS05960 or WP_000769568.1

5. shikimate kinase, EC 2.7.1.71
   ATP + Shikimate → ADP + H+ + Shikimate 5-phosphate  (cytoplasm)
   Genes: 992033.3.254_1.peg

6. 3-phosphoshikimate 1-carboxyvinyltransferase, EC 2.5.1.19
   Phosphoenolpyruvate + Shikimate 5-phosphate ⇌ 5-O-(1-Carboxyvinyl)-3-phosphoshikimate + phosphate  (cytoplasm)
   Genes: 992033.3.639_6.peg

7. chorismate synthase, EC 4.2.3.5
   5-O-(1-Carboxyvinyl)-3-phosphoshikimate → chorismate + phosphate  (cytoplasm)
   Genes: 992033.3.851_9.peg

8. chorismate mutase, EC 5.4.99.5
   chorismate → Prephenate  (cytoplasm)
   Genes: 992033.3.399_10.peg

9. L-arogenate:2-oxoglutarate aminotransferase, EC 2.6.1.57
   L-Arogenate + Oxaloacetate ⇌ L-aspartate + Prephenate  (cytoplasm)
   Genes: 992033.3.858_21.peg

10. Phenylalanine Transaminase, EC 2.6.1.1, 2.6.1.42, 2.6.1.5, 2.6.1.57, 2.6.1.58, 2.6.1.9
   2-Oxoglutarate + L-phenylalanine ⇌ L-glutamate + keto-phenylpyruvate  (cytoplasm)
   Genes: 992033.3.858_21.peg

Genes: 992033.3.399_10.peg, 992033.3.851_9.peg, AYS52_RS01035, WP_001156135.1, AYS52_RS01790, AYS52_RS02395, WP_000699284.1, 992033.3.858_21.peg, 992033.3.639_6.peg, AYS52_RS05960, WP_000769568.1, 992033.3.254_1.peg